One subsystem of KBase model GCF_000190555.1, a genome-scale metabolic model of Deinococcus proteolyticus MRP: 3 reactions and 1 gene.
The model file names no subsystems; reactions are grouped by the subsystem or pathway that their identifiers have in BiGG, VMH, KEGG or MetaCyc, so a group may be only a fragment of its pathway.

1. salicylate,NADH:oxygen oxidoreductase (1-hydroxylating,decarboxylating), EC 1.14.13.1
   NADH + O2 + 2 H+ + 3-Methylsalicylate → H2O + NAD + CO2 + 3-Methylcatechol  (cytosol)
   Genes: IO79_RS10795

2. salicylate,NADH:oxygen oxidoreductase (1-hydroxylating,decarboxylating), EC 1.14.13.1
   NADH + O2 + 2 H+ + m-Cresotic acid → H2O + NAD + CO2 + 4-Methylcatechol  (cytosol)
   Genes: IO79_RS10795

3. salicylate,NADH:oxygen oxidoreductase (1-hydroxylating,decarboxylating), EC 1.14.13.1
   NADH + O2 + 2 H+ + 4-Hydroxymethylsalicylate → H2O + NAD + CO2 + 4-Hydroxymethylcatechol  (cytosol)
   Genes: IO79_RS10795

Subsystem: Naphthalene degradation